One subsystem of 272944.4 (emmamglass/PATHGENN), a genome-scale metabolic model of Rickettsia conorii str. Malish 7: 18 reactions and 18 genes.
The model file names no subsystems; reactions are grouped by the subsystem or pathway that their identifiers have in BiGG, VMH, KEGG or MetaCyc, so a group may be only a fragment of its pathway.
Gene identifiers with a prefix, such as rco:RC1037, appear to be sequence matches in KEGG and can belong to other species.

1. S-Adenosyl-L-Methione:Demethylmenaquinone Methyltransferase, EC 2.1.1.163
   2dmmq7 + S-Adenosyl-L-methionine <-> mql7 + S-Adenosyl-homocysteine + H+  (cytosol)
   Genes: rco:RC1037 or bfd:NCTC4823_02032

2. R08774, EC 2.1.1.201
   2-Polyprenyl-6-methoxy-1,4-benzoquinone + S-Adenosyl-L-methionine <-> 2-Polyprenyl-3-methyl-6-methoxy-1,4-benzoquinone + S-Adenosyl-homocysteine + H+  (cytosol)
   Genes: rco:RC1037 or bfd:NCTC4823_02032

3. S-adenosyl-L-methione:demethylmenaquinol methyltransferase, EC 2.1.1.163
   Demethylmenaquinol + S-Adenosyl-L-methionine <-> Menaquinol + S-Adenosyl-homocysteine + H+  (cytosol)
   Genes: rco:RC1037 or bfd:NCTC4823_02032

4. R05614, EC 2.1.1.64
   2-Octaprenyl-3-methyl-5-hydroxy-6-methoxy-1,4-benzoquinone + S-Adenosyl-L-methionine <-> Ubiquinone-8 + S-Adenosyl-homocysteine + 3 H+  (cytosol)
   Genes: fib:A6C57_14080 or bsa:Bacsa_2126 or rco:RC0965 or chry:CEY12_21970

5. S-Adenosyl-L-Methionine:3-(All-Trans-Octaprenyl)Benzene-1,2-Diol 2-O-Methyltransferase, EC 2.1.1.222
   2-Octaprenyl-6-hydroxyphenol + S-Adenosyl-L-methionine <-> 2-Octaprenyl-6-methoxyphenol + S-Adenosyl-homocysteine + H+  (cytosol)
   Genes: fib:A6C57_14080 or bsa:Bacsa_2126 or rco:RC0965 or chry:CEY12_21970

6. S-Adenosyl-L-Methionine:3-Polyprenylcatechol 1-O-Methyltransferase;, EC 2.1.1.-, 2.1.1.222
   3-Polyprenylcatechol + S-Adenosyl-L-methionine <-> 2-Polyprenyl-6-methoxyphenol + S-Adenosyl-homocysteine + H+  (cytosol)
   Genes: fib:A6C57_14080 or bsa:Bacsa_2126 or rco:RC0965 or chry:CEY12_21970

7. R08781, EC 2.1.1.114, 2.1.1.64
   S-Adenosyl-L-methionine + 2-Polyprenyl-3-methyl-5-hydroxy-6-methoxy-1,4-benzoquinone <-> Q + S-Adenosyl-homocysteine  (cytosol)
   Genes: fib:A6C57_14080 or bsa:Bacsa_2126 or rco:RC0965 or chry:CEY12_21970

8. R08773, EC 1.14.13.-
   O2 + 2-Polyprenyl-6-methoxyphenol <-> 2-Polyprenyl-6-methoxy-1,4-benzoquinone + H2O  (cytosol)
   Genes: rco:RC0848 or rhe:Rh054_04625

9. Nadh:Menaquinone Oxidoreductase, EC 1.6.5.2
   NADH + H+ + mql7 <-> NAD + Menaquinol  (cytosol)
   Genes: rmo:MCI_01740 or rfe:RF_0372 or dat:HRM2_16600

10. R08775, EC 1.14.13.-
   2-Polyprenyl-3-methyl-6-methoxy-1,4-benzoquinone + NADPH + O2 <-> 2-Polyprenyl-3-methyl-5-hydroxy-6-methoxy-1,4-benzoquinone + H2O + NADP  (cytosol)
   Genes: rco:RC0239

11. rxn03397_c, EC 2.1.1.201
   2-Octaprenyl-6-methoxy-1,4-benzoquinone + S-Adenosyl-L-methionine -> 2-Octaprenyl-3-methyl-6-methoxy-1,4-benzoquinone + S-Adenosyl-homocysteine + H+  (cytosol)
   Genes: rco:RC1037 or bfd:NCTC4823_02032

12. rxn04674, EC 2.1.1.163
   Demethylphylloquinone + S-Adenosyl-L-methionine -> Vitamin K1 + S-Adenosyl-homocysteine + H+  (cytosol)
   Genes: rco:RC1037 or bfd:NCTC4823_02032

13. Nadh:Phylloquinone Oxidoreductase, EC 1.6.5.2
   AH2 + Vitamin K1 <-> A + Phytonadiol  (cytosol)
   Genes: rmo:MCI_01740 or rfe:RF_0372 or dat:HRM2_16600

14. Tyrosine Transaminase, EC 2.6.1.1, 2.6.1.5, 2.6.1.57
   L-Tyrosine + 2-Oxoglutarate <-> p-hydroxyphenylpyruvate + L-Glutamate  (cytosol)
   Genes: mdv:C5Q96_00430 or rco:RC0120

15. 5-Enolpyruvoyl-6-Hydroxy-2-Succinylcyclohex-3-Ene-1-Carboxylate Pyruvate-Lyase [(1R,6R)-6-Hydroxy-2-Succinylcyclohexa-2,4-Diene-1-Carboxylate-Forming], EC 4.2.99.20
   2-Succinyl-5-enolpyruvyl-6-hydroxy-3-cyclohexene-1-carboxylate -> SHCHC + Pyruvate  (cytosol)
   Genes: sure:SporoP32a_04060

16. All-Trans-Octaprenyl-Diphosphate:4-Hydroxybenzoate 3-Octaprenyltransferase, EC 2.5.1.-, 2.5.1.39
   4-Hydroxybenzoate + Farnesylfarnesylgeraniol -> 3-Octaprenyl-4-hydroxybenzoate + PPi + H+  (cytosol)
   Genes: rco:RC1049

17. Polyisopentenylpyrolinate:4-hydroxybenzoate nonaprenyltransferase, EC 2.5.1.-, 2.5.1.39
   Polyprenyl diphosphate + 4-Hydroxybenzoate <-> 4-Hydroxy-3-polyprenylbenzoate + PPi + H+  (cytosol)
   Genes: rco:RC1049

18. 4-hydroxy-3-polyprenylbenzoate carboxy-lyase, EC 4.1.1.-
   2-Polyprenylphenol + CO2 <-> H+ + 4-Hydroxy-3-polyprenylbenzoate  (cytosol)
   Genes: rco:RC0801 or rco:RC1271

Genes: rco:RC0239, rco:RC1037, bfd:NCTC4823_02032, fib:A6C57_14080, bsa:Bacsa_2126, rco:RC0965, chry:CEY12_21970, mdv:C5Q96_00430, rco:RC0120, rmo:MCI_01740, rfe:RF_0372, dat:HRM2_16600, sure:SporoP32a_04060, rco:RC1049, rco:RC0801, rco:RC1271, rco:RC0848, rhe:Rh054_04625

Subsystem: Ubiquinone and other terpenoid-quinone biosynthesis